# Cardiolipin Biosynthesis CL(22:6(4Z,7Z,10Z,13Z,16Z,19Z)/22:5(7Z,10Z,13Z,16Z,19Z)/22:5(4Z,7Z,10Z,13Z,16Z)/14:0) (SMP0342599)

Organism: Mus musculus
Category: Metabolite Pathway / Metabolic

## Description
Cardiolipin (CL) is an important component of the inner mitochondrial membrane where it constitutes about 20% of the total lipid composition. It is essential for the optimal function of numerous enzymes that are involved in mitochondrial energy metabolism (Wikipedia). Cardiolipin biosynthesis occurs mainly in the mitochondria, but there also exists an alternative synthesis route for CDP-diacylglycerol that takes place in the endoplasmic reticulum. This second route may supplement this pathway. All membrane-localized enzymes are coloured dark green in the image. First, dihydroxyacetone phosphate (or glycerone phosphate) from glycolysis is used by the cytosolic enzyme glycerol-3-phosphate dehydrogenase [NAD(+)] to synthesize sn-glycerol 3-phosphate. Second, the mitochondrial outer membrane enzyme glycerol-3-phosphate acyltransferase esterifies an acyl-group to the sn-1 position of sn-glycerol 3-phosphate to form 1-acyl-sn-glycerol 3-phosphate (lysophosphatidic acid or LPA). Third, the enzyme 1-acyl-sn-glycerol-3-phosphate acyltransferase converts LPA into phosphatidic acid (PA or 1,2-diacyl-sn-glycerol 3-phosphate) by esterifying an acyl-group to the sn-2 position of the glycerol backbone. PA is then transferred to the inner mitochondrial membrane to continue cardiolipin synthesis. Fourth, magnesium-dependent phosphatidate cytidylyltransferase catalyzes the conversion of PA into CDP-diacylglycerol. Fifth, CDP-diacylglycerol--glycerol-3-phosphate 3-phosphatidyltransferase synthesizes phosphatidylglycerophosphate (PGP). Sixth, phosphatidylglycerophosphatase and protein-tyrosine phosphatase dephosphorylates PGP to form phosphatidylglycerol (PG). Last, cardiolipin synthase catalyzes the synthesis of cardiolipin by transferring a phosphatidyl group from a second CDP-diacylglycerol to PG. It requires a divalent metal cation cofactor.

## References
PMID 3027100, PMID 3755721, PMID 3015943, PMID 1721057, PMID 16682971, PMID 16141072